487514.18 (emmamglass/ProbioticsAndWomensHealth): Exchange and demand reactions
Organism: Mycobacterium kyorinense
45 reactions.

Boundary reactions, cytosol, leaves the system: Biomass.
Boundary reactions, extracellular, both ways: L-Leucine; Cl-; Cytosine; Phosphate; L-Methionine; Thiamin; BIOT; Na+; Fe2+; K+; Citrate; Nicotinamide; L-Phenylalanine; Adenosine; Mg; Folate; Choline; L-Tryptophan; Isocitrate; Co2+; L-Cysteine; Pyridoxol; L-Histidine; Riboflavin; Ca2+; Mn2+; H+; H2O; L-Alanine; L-Arginine; L-Asparagine; L-Aspartate; L-Glutamine; L-Glutamate; Glycine; L-Isoleucine; L-Lysine; L-Proline; L-Serine; L-Threonine; L-Tyrosine; L-Valine; D-Glucose; Ubiquinone-8.